blankName (saracardoso/Metabolic_Models): genome-scale metabolic model of Homo sapiens
File KUL19_KUL19-T_Naive CD4 Tcells.xml.gz in the GitHub repository saracardoso/Metabolic_Models.

The model has 11894 reactions, 7131 metabolites and 3052 genes. Metabolites by compartment: cytosol 2708, extracellular 1599, mitochondria 817, endoplasmic reticulum 783, peroxisome 422, lysosome 395, Golgi apparatus 286, nucleus 120, inner mitochondria 1.

Subsystems (reactions, genes):
- Transport reactions: 4034, 586
- Exchange/demand reactions: 1497, 0
- Drug metabolism: 572, 55
- Fatty acid oxidation: 455, 65
- Peptide metabolism: 242, 0
- Bile acid biosynthesis: 230, 97
- Formation and hydrolysis of cholesterol esters: 173, 4
- Leukotriene metabolism: 169, 205
- Carnitine shuttle (endoplasmic reticular): 131, 7
- Xenobiotics metabolism: 122, 98
- Sphingolipid metabolism: 120, 134
- Nucleotide metabolism: 118, 159
- Arachidonic acid metabolism: 118, 107
- Carnitine shuttle (mitochondrial): 112, 8
- Phenylalanine, tyrosine and tryptophan biosynthesis: 106, 109
- Purine metabolism: 104, 138
- Glycerophospholipid metabolism: 94, 109
- Inositol phosphate metabolism: 87, 108
- N-glycan metabolism: 84, 69
- Keratan sulfate degradation: 76, 13
- Omega-3 fatty acid metabolism: 75, 53
- Glycerolipid metabolism: 74, 66
- Pyrimidine metabolism: 73, 75
- Steroid metabolism: 73, 92
- Fatty acid activation (cytosolic): 67, 17
- Arginine and proline metabolism: 65, 53
- Glycine, serine and threonine metabolism: 63, 50
- Retinol metabolism: 63, 99
- Fatty acid biosynthesis: 62, 22
- Acyl-CoA hydrolysis: 62, 8
- Estrogen metabolism: 62, 71
- Folate metabolism: 62, 18
- Prostaglandin biosynthesis: 61, 39
- Beta oxidation of even-chain fatty acids (mitochondrial): 59, 13
- Keratan sulfate biosynthesis: 59, 22
- Cholesterol metabolism: 57, 31
- Carnitine shuttle (cytosolic): 56, 3
- Fatty acid activation (endoplasmic reticular): 55, 11
- Tyrosine metabolism: 53, 40
- Miscellaneous: 53, 68
- Valine, leucine, and isoleucine metabolism: 52, 48
- Beta oxidation of even-chain fatty acids (peroxisomal): 50, 9
- Blood group biosynthesis: 49, 16
- Tricarboxylic acid cycle and glyoxylate/dicarboxylate metabolism: 47, 53
- Chondroitin / heparan sulfate biosynthesis: 45, 44
- Vitamin E metabolism: 45, 55
- Chondroitin sulfate degradation: 44, 17
- Glycolysis / Gluconeogenesis: 40, 81
- Cysteine and methionine metabolism: 40, 39
- Glycosphingolipid biosynthesis-lacto and neolacto series: 40, 25
- Omega-6 fatty acid metabolism: 39, 38
- Starch and sucrose metabolism: 38, 31
- Beta oxidation of unsaturated fatty acids (n-9) (peroxisomal): 38, 9
- Beta oxidation of odd-chain fatty acids (mitochondrial): 38, 12
- Alanine, aspartate and glutamate metabolism: 37, 37
- Lysine metabolism: 37, 46
- Protein degradation: 35, 21
- Pyruvate metabolism: 33, 47
- Bile acid recycling: 33, 16
- Amino sugar and nucleotide sugar metabolism: 32, 31
- Fatty acid biosynthesis (unsaturated): 32, 15
- Glycosphingolipid biosynthesis-ganglio series: 32, 24
- Nicotinate and nicotinamide metabolism: 32, 48
- Fatty acid biosynthesis (even-chain): 30, 6
- Eicosanoid metabolism: 30, 32
- Heparan sulfate degradation: 30, 13
- Pentose phosphate pathway: 29, 29
- Fatty acid biosynthesis (odd-chain): 29, 1
- Linoleate metabolism: 29, 61
- Androgen metabolism: 29, 23
- Glycosylphosphatidylinositol (GPI)-anchor biosynthesis: 29, 25
- Vitamin D metabolism: 28, 10
- Cholesterol biosynthesis 1 (Bloch pathway): 27, 21
- Biopterin metabolism: 27, 12
- Pool reactions: 25, 19
- Protein assembly: 24, 13
- Beta oxidation of poly-unsaturated fatty acids (mitochondrial): 22, 11
- Galactose metabolism: 21, 29
- Propanoate metabolism: 21, 45
- Acylglycerides metabolism: 21, 39
- Beta oxidation of phytanic acid (peroxisomal): 21, 24
- Beta oxidation of unsaturated fatty acids (n-9) (mitochondrial): 21, 14
- Glycosphingolipid metabolism: 21, 78
- Isolated: 21, 474
- Aminoacyl-tRNA biosynthesis: 20, 20
- Fatty acid elongation (even-chain): 20, 15
- O-glycan metabolism: 19, 33
- Beta oxidation of di-unsaturated fatty acids (n-6) (peroxisomal): 19, 11
- Beta oxidation of di-unsaturated fatty acids (n-6) (mitochondrial): 19, 16
- Pantothenate and CoA biosynthesis: 19, 15
- Porphyrin metabolism: 18, 18
- Fructose and mannose metabolism: 17, 27
- Glutathione metabolism: 17, 33
- Beta oxidation of unsaturated fatty acids (n-7) (mitochondrial): 17, 14
- Cholesterol biosynthesis 3 (Kandustch-Russell pathway): 16, 9
- Pentose and glucuronate interconversions: 15, 13
- Histidine metabolism: 15, 45
- Tryptophan metabolism: 14, 19
- Biotin metabolism: 14, 4
- Beta-alanine metabolism: 13, 19
- Beta oxidation of branched-chain fatty acids (mitochondrial): 13, 10
- Serotonin and melatonin biosynthesis: 13, 29
- Metabolism of other amino acids: 12, 9
- Fatty acid elongation (odd-chain): 12, 15
- Fatty acid desaturation (even-chain): 12, 6
- Dietary fiber binding: 12, 0
- Glucocorticoid biosynthesis: 11, 8
- Ascorbate and aldarate metabolism: 11, 8
- Vitamin B6 metabolism: 11, 8
- Oxidative phosphorylation: 10, 100
- ROS detoxification: 10, 4
- Terpenoid backbone biosynthesis: 10, 8
- Glycosphingolipid biosynthesis-globo series: 10, 13
- Ubiquinone synthesis: 10, 3
- Artificial reactions: 9, 0
- Protein modification: 8, 205
- Sulfur metabolism: 8, 7
- C5-branched dibasic acid metabolism: 8, 3
- Carnitine shuttle (peroxisomal): 8, 7
- Beta oxidation of unsaturated fatty acids (n-7) (peroxisomal): 8, 9
- Ether lipid metabolism: 8, 40
- Phosphatidylinositol phosphate metabolism: 8, 9
- Butanoate metabolism: 7, 18
- Riboflavin metabolism: 6, 13
- Thiamine metabolism: 6, 3
- Vitamin A metabolism: 6, 7
- Phenylalanine metabolism: 6, 3
- Cholesterol biosynthesis 2: 4, 3
- Heme synthesis: 4, 2
- Vitamin B12 metabolism: 3, 2
- Heme degradation: 3, 3
- CoA synthesis: 3, 1
- Fatty acid desaturation (odd-chain): 2, 2
- Urea cycle: 2, 1
- Hippurate metabolism: 2, 0
- Lipoic acid metabolism: 1, 1
- Beta oxidation of odd-chain fatty acids (peroxisomal): 1, 0
- Vitamin C metabolism: 1, 0
- Vitamin B2 metabolism: 1, 1
- CoA catabolism: 1, 0

Biomass reaction Protein pool for biomass reaction: 0.0721 glycyl-tRNA(gly) + 0.0801 L-alanyl-tRNA(ala) + 0.0512 L-arginyl-tRNA(arg) + 0.0375 L-asparaginyl-tRNA(asn) + 0.0556 L-aspartyl-tRNA(asp) + 0.0183 L-cysteinyl-tRNA(cys) + 0.0428 L-glutaminyl-tRNA(gln) + 0.0783 L-glutamyl-tRNA(glu) + 0.0228 L-histidyl-tRNA(his) + 0.0442 L-isoleucyl-tRNA(ile) + 0.0911 L-leucyl-tRNA(leu) + 0.0719 L-lysyl-tRNA(lys) + 0.0222 L-methionyl-tRNA(met) + 0.0368 L-phenylalanyl-tRNA(phe) + 0.051 L-prolyl-tRNA(pro) + 0.0661 L-seryl-tRNA(ser) + 0.0535 L-threonyl-tRNA(thr) + 0.0098 L-tryptophanyl-tRNA(trp) + 0.0281 L-tyrosyl-tRNA(tyr) + 0.0667 L-valyl-tRNA(val) => 0.0801 tRNA(ala) + 0.0512 tRNA(arg) + 0.0375 tRNA(asn) + 0.0556 tRNA(asp) + 0.0183 tRNA(cys) + 0.0428 tRNA(gln) + 0.0783 tRNA(glu) + 0.0721 tRNA(gly) + 0.0228 tRNA(his) + 0.0442 tRNA(ile) + 0.0911 tRNA(leu) + 0.0719 tRNA(lys) + 0.0222 tRNA(met) + 0.0368 tRNA(phe) + 0.051 tRNA(pro) + 0.0661 tRNA(ser) + 0.0535 tRNA(thr) + 0.0098 tRNA(trp) + 0.0281 tRNA(tyr) + 0.0667 tRNA(val) + protein pool biomass

Biomass reaction Lipid pool for biomass reaction: 0.1155 cholesterol + 0.0115 cholesterol-ester pool + 0.0205 CL pool + 0.5029 PC-LD pool + 0.1905 PE-LD pool + 0.0692 PI pool + 0.019 PS-LD pool + 0.0613 SM pool + 0.0096 PG-CL pool => lipid pool biomass